Butirosin and neomycin biosynthesis in Candidatus Portiera aleyrodidarum BT-B-HRs
Subsystem of Path2Models BMID000000142507, a genome-scale metabolic model of Candidatus Portiera aleyrodidarum BT-B-HRs. It holds 1 reaction and 1 gene.
The model assigns no subsystems; reactions are grouped by the KEGG pathway of their KEGG reaction, so a group may be only a fragment of its pathway. Arrows are two-way because the pipeline did not curate directions.

reaction | equation | compartment | EC | gene rule | PMID
ATP:D-glucose 6-phosphotransferase | H(+) + beta-D-glucose 6-phosphate(2-) + ADP <=> ATP + D-glucopyranose | intracellular | 2.7.1.1, 2.7.1.2 | glk [B186_212] | -